Cationic antimicrobial peptide (CAMP) resistance - Streptococcus pneumoniae ATCC 700669 (serotype 23F ST81 lineage)
KEGG pathway sne01503
Organism: Streptococcus pneumoniae ATCC 700669 (serotype 23F ST81 lineage) (Prokaryotes > Bacteria > Bacilli > Streptococcus)
Projected from a reference pathway through KEGG orthologs, so not all of it need apply to this organism.
Class: Human Diseases > Drug resistance: antimicrobial

[Interactions and regulation (reference wiring, genes placed by orthology)]
- Key: -> activation, -| inhibition, => induced expression, =| repressed expression, --- binding, -+- dissociation, ..> indirect effect, -/- lost interaction, ... state change.
- dltD --- dltB
- dltC --- D-Alanine

[Genes]
- htrA (SPN23F22720): serine protease [K04771; EC 3.4.21.107]
- SPN23F06940: putative cyclophilin type peptidyl-prolyl cis-trans isomerase [K03767; EC 5.2.1.8]
- dltA (SPN23F22090): D-alanine--poly(phosphoribitol) ligase subunit 1 [K03367; EC 6.1.1.13]
- dltB (SPN23F22080): putative activated D-alanine transport protein [K03739]
- dltC (SPN23F22070): D-alanyl carrier protein [K14188; EC 6.1.1.13]
- dltD (SPN23F22060): putative D-alanyl-lipoteichoic acid biosynthesis protein [K03740]
